One subsystem of AGORA2 Helicobacter pylori R038b, a genome-scale metabolic model of Helicobacter pylori R038b, version 2.01: 6 reactions and 6 genes.
Reactions are grouped by the subsystem they have in other AGORA2 strains.

1. ATP synthase (four protons for one ATP), periplasmatic
   ADP [cytoplasm] + 4 H+ [periplasm] + phosphate [cytoplasm] → ATP [cytoplasm] + H2O [cytoplasm] + 3 H+ [cytoplasm]

2. cytochrome-c oxidase (2 protons), EC 1.9.3.1
   2 Ferrocytochrome C + 2 H+ + 0.5 O2 → 2 Ferricytochrome c + H2O  (cytoplasm)
   Genes: OUM_RS03610 or OUM_RS03605 or OUM_RS03600 or OUM_RS03595

3. Cytochrome oxidase, proton pump (Menaquinol), periplasmatic
   4 H+ [cytoplasm] + Menaquinol 8 [cytoplasm] + 0.5 O2 [cytoplasm] → H2O [cytoplasm] + 4 H+ [periplasm] + Menaquinone 8 [cytoplasm]

4. Fe2 NAD oxidoreductase
   2 Fe2+ + H+ + NAD+ ⇌ 2 Fe3+ + NADH  (cytoplasm)
   Genes: OUM_RS04080

5. flavin reductase (NAD), EC 1.5.1.36, 1.5.1.41
   H+ + NADH + Riboflavin → NAD+ + Reduced riboflavin  (cytoplasm)
   Genes: OUM_RS05980

6. NADH dehydrogenase (ubiquinone-8 & 3.5 protons), periplasmatic
   4.5 H+ [cytoplasm] + NADH [cytoplasm] + Ubiquinone-8 [cytoplasm] → 3.5 H+ [periplasm] + NAD+ [cytoplasm] + Ubiquinol-8 [cytoplasm]

Subsystem: Respiration